One subsystem of Path2Models BMID000000142233, a genome-scale metabolic model of Escherichia coli O150:H5 (strain SE15): 33 reactions and 71 genes.
The model assigns no subsystems; reactions are grouped by the KEGG pathway of their KEGG reaction, so a group may be only a fragment of its pathway. Arrows are two-way because the pipeline did not curate directions.

1. D-fructose-1,6-bisphosphate D-glyceraldehyde-3-phosphate-lyase (glycerone-phosphate-forming), EC 4.1.2.13
   D-fructofuranose 1,6-bisphosphate(4-) ⇌ D-glyceraldehyde 3-phosphate + glycerone phosphate  (intracellular)
   Genes: ECSF_1979 or ECSF_2717 or ECSF_3494 or ECSF_3495 or MetaCyc_GIA0_1664_MONOMER or MetaCyc_GIA0_2017_MONOMER or MetaCyc_GIA0_2587_MONOMER or MetaCyc_GIA0_2776_MONOMER or MetaCyc_GIA0_3377_MONOMER or MetaCyc_GIA0_3565_MONOMER or MetaCyc_GIA0_3566_MONOMER or MetaCyc_GIA0_3817_MONOMER

2. D-glyceraldehyde-3-phosphate aldose-ketose-isomerase, EC 5.3.1.1
   glycerone phosphate ⇌ D-glyceraldehyde 3-phosphate  (intracellular)
   Genes: ECSF_3779 or MetaCyc_GIA0_3864_MONOMER

3. D-Fructose 1-phosphate D-glyceraldehyde-3-phosphate-lyase, EC 4.1.2.13
   D-glyceraldehyde + glycerone phosphate ⇌ D-fructofuranose 1-phosphate(2-)  (intracellular)
   Genes: ECSF_1979 or ECSF_2717 or ECSF_3494 or ECSF_3495 or MetaCyc_GIA0_1664_MONOMER or MetaCyc_GIA0_2587_MONOMER or MetaCyc_GIA0_2776_MONOMER or MetaCyc_GIA0_3377_MONOMER or MetaCyc_GIA0_3565_MONOMER or MetaCyc_GIA0_3566_MONOMER or MetaCyc_GIA0_3817_MONOMER

4. Protein-N(pai)-phosphohistidine:sugar N(pai)-phosphotransferase, EC 2.7.1.69
   2 H(+) + Protein histidine + D-fructofuranose 1-phosphate(2-) ⇌ beta-D-fructofuranose + Protein N(pi)-phospho-L-histidine  (intracellular)
   Genes: ECSF_2048 or ECSF_2050 or ECSF_3496

5. Protein-N(pai)-phosphohistidine:sugar N(pai)-phosphotransferase, EC 2.7.1.69
   2 H(+) + Protein histidine + D-sorbitol-6-phosphate ⇌ D-mannitol + Protein N(pi)-phospho-L-histidine  (intracellular)
   Genes: ECSF_2729 or ECSF_2730 or ECSF_3431

6. Protein-N(pai)-phosphohistidine:sugar N(pai)-phosphotransferase, EC 2.7.1.69
   2 H(+) + D-mannopyranose 6-phosphate(2-) + Protein histidine ⇌ D-mannopyranose + Protein N(pi)-phospho-L-histidine  (intracellular)
   Genes: ECSF_1673 or ECSF_1674 or ECSF_1675

7. Protein-N(pai)-phosphohistidine:sugar N(pai)-phosphotransferase, EC 2.7.1.69
   2 H(+) + D-glucitol 6-phosphate + Protein histidine ⇌ D-glucitol + Protein N(pi)-phospho-L-histidine  (intracellular)
   Genes: ECSF_2496 or ECSF_2497 or ECSF_2498

8. Protein-N(pai)-phosphohistidine:sugar N(pai)-phosphotransferase, EC 2.7.1.69
   2 H(+) + Protein histidine + L-sorbose 1-phosphate ⇌ L-sorbopyranose + Protein N(pi)-phospho-L-histidine  (intracellular)
   Genes: ECSF_3873 or ECSF_3874 or ECSF_3875 or ECSF_3876

9. ATP:D-mannose 6-phosphotransferase, EC 2.7.1.1, 2.7.1.7
   H(+) + D-mannopyranose 6-phosphate(2-) + ADP ⇌ D-mannopyranose + ATP  (intracellular)
   Genes: ECSF_1673 or ECSF_1674 or ECSF_1675

10. alpha-D-Glucose aldose-ketose-isomerase, EC 5.3.1.5
   alpha-D-glucose ⇌ beta-D-fructofuranose  (intracellular)
   Genes: ECSF_3400

11. ATP:D-fructose 6-phosphotransferase, EC 2.7.1.1, 2.7.1.4
   H(+) + ADP + beta-D-fructofuranose 6-phosphate(2-) ⇌ beta-D-fructofuranose + ATP  (intracellular)
   Genes: ECSF_0355 or ECSF_2565 or ECSF_3493

12. ATP:D-fructose 1-phosphotransferase, EC 2.7.1.3
   H(+) + ADP + D-fructofuranose 1-phosphate(2-) ⇌ beta-D-fructofuranose + ATP  (intracellular)
   Genes: ECSF_2048 or ECSF_2050 or ECSF_3496

13. ATP:D-fructose-1-phosphate 6-phosphotransferase, EC 2.7.1.56
   H(+) + D-fructofuranose 1,6-bisphosphate(4-) + ADP ⇌ ATP + D-fructofuranose 1-phosphate(2-)  (intracellular)
   Genes: ECSF_2049 or MetaCyc_GIA0_2087_MONOMER

14. L-Rhamnulose-1-phosphate lactaldehyde-lyase, EC 4.1.2.19
   (S)-lactaldehyde + glycerone phosphate ⇌ L-rhamnulose 1-phosphate(2-)  (intracellular)
   Genes: ECSF_3763 or MetaCyc_GIA0_3848_MONOMER

15. ATP:L-rhamnulose 1-phosphotransferase, EC 2.7.1.5
   H(+) + L-rhamnulose 1-phosphate(2-) + ADP ⇌ L-rhamnulose + ATP  (intracellular)
   Genes: ECSF_3765 or MetaCyc_GIA0_3850_MONOMER

16. L-Rhamnose ketol-isomerase, EC 5.3.1.14
   L-rhamnulose ⇌ L-rhamnopyranose  (intracellular)
   Genes: ECSF_3764 or MetaCyc_GIA0_3849_MONOMER

17. R02438
   L-rhamnofuranose ⇌ L-rhamnopyranose  (intracellular)

18. L-Fuculose-1-phosphate lactaldehyde-lyase, EC 4.1.2.17
   (S)-lactaldehyde + glycerone phosphate ⇌ L-fuculose 1-phosphate(2-)  (intracellular)
   Genes: ECSF_2591 or MetaCyc_GIA0_2646_MONOMER or MetaCyc_GIA0_4328_MONOMER

19. ATP:L-fuculose 1-phosphotransferase, EC 2.7.1.51
   H(+) + L-fuculose 1-phosphate(2-) + ADP ⇌ L-fuculose + ATP  (intracellular)
   Genes: ECSF_2594 or MetaCyc_GIA0_2649_MONOMER

20. L-fucose aldose-ketose-isomerase, EC 5.3.1.25, 5.3.1.3
   L-fuculose ⇌ L-fucose  (intracellular)
   Genes: ECSF_2593 or MetaCyc_GIA0_2648_MONOMER

21. ATP:D-fructose-6-phosphate 1-phosphotransferase, EC 2.7.1.11
   H(+) + D-fructofuranose 1,6-bisphosphate(4-) + ADP ⇌ ATP + beta-D-fructofuranose 6-phosphate(2-)  (intracellular)
   Genes: ECSF_1585 or ECSF_3776 or ECSF_3785 or ECSF_4121 or MetaCyc_GIA0_1615_MONOMER or MetaCyc_GIA0_3861_MONOMER

22. D-Fructose-1,6-bisphosphate 1-phosphohydrolase, EC 3.1.3.11
   H2O + D-fructofuranose 1,6-bisphosphate(4-) ⇌ beta-D-fructofuranose 6-phosphate(2-) + phosphate  (intracellular)
   Genes: ECSF_3785 or ECSF_4121 or ECSF_1585 or ECSF_3776 or MetaCyc_GIA0_4223_MONOMER

23. D-Mannitol-1-phosphate:NAD+ 5-oxidoreductase, EC 1.1.1.140, 1.1.1.17
   H(+) + NADH(2-) + beta-D-fructofuranose 6-phosphate(2-) ⇌ NAD(+) + D-sorbitol-6-phosphate  (intracellular)
   Genes: ECSF_3432 or MetaCyc_GIA0_2554_MONOMER or MetaCyc_GIA0_3975_MONOMER

24. D-sorbitol-6-phosphate:NAD 2-oxidoreductase, EC 1.1.1.140
   H(+) + NADH(2-) + beta-D-fructofuranose 6-phosphate(2-) ⇌ D-glucitol 6-phosphate + NAD(+)  (intracellular)
   Genes: ECSF_2499 or ECSF_3877

25. D-mannose-6-phosphate aldose-ketose-isomerase, EC 5.3.1.8
   beta-D-fructofuranose 6-phosphate(2-) ⇌ D-mannopyranose 6-phosphate(2-)  (intracellular)
   Genes: ECSF_1474 or MetaCyc_GIA0_1502_MONOMER

26. D-mannose 6-phosphate 1,6-phosphomutase, EC 5.4.2.8
   alpha-D-mannose 1-phosphate(2-) ⇌ D-mannopyranose 6-phosphate(2-)  (intracellular)
   Genes: MetaCyc_GIA0_1975_MONOMER

27. diphosphate:D-fructose-6-phosphate 1-phosphotransferase, EC 2.7.1.90
   H(+) + D-fructofuranose 1,6-bisphosphate(4-) + phosphate ⇌ diphosphate(3-) + beta-D-fructofuranose 6-phosphate(2-)  (intracellular)
   Genes: ECSF_1585 or ECSF_3776 or ECSF_3785 or ECSF_4121 or MetaCyc_GIA0_1615_MONOMER or MetaCyc_GIA0_3861_MONOMER

28. GTP:alpha-D-mannose-1-phosphate guanylyltransferase, EC 2.7.7.13
   H(+) + GTP + alpha-D-mannose 1-phosphate(2-) ⇌ diphosphate(3-) + GDP-alpha-D-mannose  (intracellular)
   Genes: MetaCyc_GIA0_1976_MONOMER

29. GDP-mannose 4,6-hydro-lyase (GDP-4-dehydro-6-deoxy-D-mannose-forming), EC 4.2.1.47
   H2O + GDP-4-dehydro-6-deoxy-alpha-D-mannose(2-) ⇌ GDP-alpha-D-mannose  (intracellular)
   Genes: ECSF_1942 or MetaCyc_GIA0_1980_MONOMER

30. GDP-L-fucose:NADP+ 4-oxidoreductase (3,5-epimerizing), EC 1.1.1.271
   H(+) + GDP-4-dehydro-6-deoxy-alpha-D-mannose(2-) + NADPH ⇌ GDP-beta-L-fucose(2-) + NADP(+)  (intracellular)
   Genes: ECSF_1941

31. R02261, EC 4.1.2.-
   pyruvate + (S)-lactaldehyde ⇌ 2-dehydro-3-deoxy-L-rhamnonate  (intracellular)
   Genes: ECSF_2125

32. L-Rhamnonate hydro-lyase, EC 4.2.1.90
   H2O + 2-dehydro-3-deoxy-L-rhamnonate ⇌ L-rhamnonate  (intracellular)
   Genes: ECSF_2127

33. alpha-D-mannosyl-3-phosphoglycerate phosphohydrolase, EC 3.1.3.70
   2-(alpha-D-mannosyl)-D-glycerate + phosphate ⇌ 2-(alpha-D-mannosyl)-3-phosphonatoglycerate(3-) + H2O  (intracellular)
   Genes: ECSF_1806

Genes: ECSF_1979, ECSF_2717, ECSF_3494, ECSF_3495, MetaCyc_GIA0_1664_MONOMER, MetaCyc_GIA0_2017_MONOMER, MetaCyc_GIA0_2587_MONOMER, MetaCyc_GIA0_2776_MONOMER, MetaCyc_GIA0_3377_MONOMER, MetaCyc_GIA0_3565_MONOMER, MetaCyc_GIA0_3566_MONOMER, MetaCyc_GIA0_3817_MONOMER, ECSF_3779, MetaCyc_GIA0_3864_MONOMER, ECSF_1585, ECSF_3776, ECSF_3785, ECSF_4121, MetaCyc_GIA0_1615_MONOMER, MetaCyc_GIA0_3861_MONOMER, MetaCyc_GIA0_4223_MONOMER, ECSF_2048, ECSF_2050, ECSF_3496, ECSF_3400, ECSF_2729, ECSF_2730, ECSF_3431, ECSF_1673, ECSF_1674, ECSF_1675, ECSF_0355, ECSF_2565, ECSF_3493, ECSF_3432, MetaCyc_GIA0_2554_MONOMER, MetaCyc_GIA0_3975_MONOMER, ECSF_1474, MetaCyc_GIA0_1502_MONOMER, ECSF_1941, ECSF_1942, MetaCyc_GIA0_1980_MONOMER, ECSF_2499, ECSF_3877, ECSF_2496, ECSF_2497, ECSF_2498, ECSF_2049, MetaCyc_GIA0_2087_MONOMER, ECSF_3764, MetaCyc_GIA0_3849_MONOMER, ECSF_3765, MetaCyc_GIA0_3850_MONOMER, ECSF_3763, MetaCyc_GIA0_3848_MONOMER, ECSF_2127, ECSF_2125, ECSF_2594, MetaCyc_GIA0_2649_MONOMER, ECSF_2591, MetaCyc_GIA0_2646_MONOMER, MetaCyc_GIA0_4328_MONOMER, ECSF_3873, ECSF_3874, ECSF_3875, ECSF_3876, ECSF_2593, MetaCyc_GIA0_2648_MONOMER, ECSF_1806, MetaCyc_GIA0_1976_MONOMER, MetaCyc_GIA0_1975_MONOMER

Subsystem: Fructose and mannose metabolism